One subsystem of Path2Models BMID000000141571, a genome-scale metabolic model of Corynebacterium diphtheriae (strain HC02): 18 reactions and 15 genes.
The model assigns no subsystems; reactions are grouped by the KEGG pathway of their KEGG reaction, so a group may be only a fragment of its pathway. Arrows are two-way because the pipeline did not curate directions.

1. 3-Hydroxyisopentyl-CoA hydro-lyase, EC 4.2.1.17
   H2O + 3-methylbut-2-enoyl-CoA <=> 3-hydroxyisovaleryl-CoA  (intracellular)
   Genes: CDHC02_0727

2. (2S,3S)-3-Hydroxy-2-methylbutanoyl-CoA hydro-liase, EC 4.2.1.17
   H2O + 2-methylbut-2-enoyl-CoA <=> (2S,3S)-3-hydroxy-2-methylbutanoyl-CoA(4-)  (intracellular)
   Genes: CDHC02_0727

3. (R)-Methylmalonyl-CoA CoA-carbonylmutase, EC 5.4.99.2
   succinyl-CoA(5-) <=> (R)-methylmalonyl-CoA(5-)  (intracellular)
   Genes: CDHC02_1180 or CDHC02_1181

4. Methylmalonyl-CoA epimerase, EC 5.1.99.1
   (R)-methylmalonyl-CoA(5-) <=> (S)-methylmalonyl-CoA(5-)  (intracellular)
   Genes: CDHC02_0964

5. Propanoyl-CoA:carbon-dioxide ligase (ADP-forming), EC 6.4.1.3
   H(+) + (S)-methylmalonyl-CoA(5-) + ADP + phosphate <=> ATP + bicarbonate + propionyl-CoA(4-)  (intracellular)
   Genes: CDHC02_0604 or CDHC02_0606

6. (S)-3-Hydroxyisobutyryl-CoA hydro-lyase, EC 4.2.1.17
   H2O + methacrylyl-CoA <=> (S)-3-hydroxyisobutyryl-CoA  (intracellular)
   Genes: CDHC02_0727

7. L-Isoleucine:oxygen oxidoreductase (deaminating), EC 1.4.3.2
   H2O + L-isoleucine zwitterion + dioxygen <=> NH4(+) + hydrogen peroxide + (S)-3-methyl-2-oxovalerate  (intracellular)
   Genes: CDHC02_1520

8. L-Isoleucine:2-oxoglutarate aminotransferase, EC 2.6.1.42, 2.6.1.67
   2-oxoglutarate + L-isoleucine zwitterion <=> (S)-3-methyl-2-oxovalerate + L-glutamate  (intracellular)
   Genes: CDHC02_1520 or MetaCyc_GI5N_1557_MONOMER

9. R07603, EC 1.2.4.4
   2 H(+) + (S)-3-methyl-2-oxovalerate + Thiamine diphosphate <=> CO(2) + 2-Methyl-1-hydroxybutyl-TPP  (intracellular)
   Genes: CDHC02_0319 or CDHC02_0591

10. R07604, EC 1.2.4.4
   H(+) + [Dihydrolipoyllysine-residue (2-methylpropanoyl)transferase] S-(2-methylbutanoyl)dihydrolipoyllysine + Thiamine diphosphate <=> 2-Methyl-1-hydroxybutyl-TPP + Enzyme N6-(lipoyl)lysine  (intracellular)
   Genes: CDHC02_0319 or CDHC02_0591

11. enzyme N6-(dihydrolipoyl)lysine:NAD+ oxidoreductase, EC 1.8.1.4
   H(+) + NADH(2-) + Enzyme N6-(lipoyl)lysine <=> dihydrolipoylprotein + NAD(+)  (intracellular)
   Genes: CDHC02_0319 or CDHC02_0591 or CDHC02_1523 or CDHC02_1557

12. (S)-2-methylbutanoyl-CoA:enzyme N6-(dihydrolipoyl)lysine S-(2-methylbutanoyl)transferase, EC 2.3.1.168
   dihydrolipoylprotein + 2-methylbutanoyl-CoA <=> CoA + [Dihydrolipoyllysine-residue (2-methylpropanoyl)transferase] S-(2-methylbutanoyl)dihydrolipoyllysine  (intracellular)
   Genes: CDHC02_0319 or CDHC02_0591

13. L-leucine:NAD+ oxidoreductase (deaminating), EC 1.4.1.9
   H(+) + NADH(2-) + NH4(+) + 4-methyl-2-oxopentanoate <=> L-leucine zwitterion + H2O + NAD(+)  (intracellular)
   Genes: CDHC02_1520

14. L-Leucine:2-oxoglutarate aminotransferase, EC 2.6.1.42, 2.6.1.6, 2.6.1.67
   4-methyl-2-oxopentanoate + L-glutamate <=> L-leucine zwitterion + 2-oxoglutarate  (intracellular)
   Genes: CDHC02_1520 or MetaCyc_GI5N_1557_MONOMER

15. L-Valine:2-oxoglutarate aminotransferase, EC 2.6.1.42, 2.6.1.6
   3-methyl-2-oxobutanoate + L-glutamate <=> L-valine zwitterion + 2-oxoglutarate  (intracellular)
   Genes: CDHC02_1520 or CDHC02_2031 or MetaCyc_GI5N_1557_MONOMER

16. L-3-amino-isobutanoate:2-oxoglutarate aminotransferase, EC 2.6.1.22
   2-oxoglutarate + (S)-3-aminoisobutyric acid zwitterion <=> L-glutamate + (S)-methylmalonate semialdehyde  (intracellular)
   Genes: MetaCyc_GI5N_1106_MONOMER

17. 3-Hydroxy-2-methylpropanoate:NAD+ oxidoreductase, EC 1.1.1.31, 1.1.1.35
   3-hydroxy-2-isobutyrate + NAD(+) <=> H(+) + NADH(2-) + (S)-methylmalonate semialdehyde  (intracellular)
   Genes: MetaCyc_GI5N_2036_MONOMER

18. L-Valine:NAD+ oxidoreductase(deaminating), EC 1.4.1.23, 1.4.1.9
   H(+) + NADH(2-) + NH4(+) + 3-methyl-2-oxobutanoate <=> L-valine zwitterion + H2O + NAD(+)  (intracellular)
   Genes: CDHC02_1520 or CDHC02_2031

Subsystem: Valine, leucine and isoleucine degradation